agita_genomic (mishakula-group/Dechloromonas_agitata_GSM): nucleoside and nucleotide degradation (archaea)
Organism: an organism or community that the file does not name
15 reactions and 2 genes.

1. Adenosine:phosphate alpha-D-ribosyltransferase, EC 2.4.2.1
   Phosphate-c0 + Adenosine-c0 ⇌ Adenine-c0 + Ribose 1-phosphate-c0  (cytosol)
   Genes: NZ_KI912532_1_2317037_2317753
   KEGG R01561; MetaNetX MNXR103343

2. Deoxyadenosine:orthophosphate ribosyltransferase, EC 2.4.2.1
   Phosphate-c0 + Deoxyadenosine-c0 ⇌ Adenine-c0 + deoxyribose-1-phosphate-c0  (cytosol)
   Genes: NZ_KI912532_1_2317037_2317753
   KEGG R02557; MetaNetX MNXR103344

3. Deoxyguanosine:orthophosphate ribosyltransferase, EC 2.4.2.1
   Phosphate-c0 + Deoxyguanosine-c0 ⇌ Guanine-c0 + deoxyribose-1-phosphate-c0  (cytosol)
   Genes: NZ_KI912532_1_2083391_2083699 or NZ_KI912532_1_2317037_2317753
   KEGG R01969; MetaNetX MNXR103346

4. deoxyuridine:orthophosphate 2-deoxy-D-ribosyltransferase, EC 2.4.2.1
   Phosphate-c0 + Deoxyuridine-c0 ⇌ Uracil-c0 + deoxyribose-1-phosphate-c0  (cytosol)
   Genes: NZ_KI912532_1_2083391_2083699 or NZ_KI912532_1_2317037_2317753
   KEGG R02484; MetaNetX MNXR97818

5. Deoxyinosine:orthophosphate ribosyltransferase, EC 2.4.2.1
   Phosphate-c0 + Deoxyinosine-c0 ⇌ HYXN-c0 + deoxyribose-1-phosphate-c0  (cytosol)
   Genes: NZ_KI912532_1_2083391_2083699 or NZ_KI912532_1_2317037_2317753
   KEGG R02748; MetaNetX MNXR103348

6. inosine:phosphate alpha-D-ribosyltransferase, EC 2.4.2.1
   Phosphate-c0 + Inosine-c0 ⇌ Ribose 1-phosphate-c0 + HYXN-c0  (cytosol)
   Genes: NZ_KI912532_1_2317037_2317753
   KEGG R01863; MetaNetX MNXR103347

7. Uridine:phosphate alpha-D-ribosyltransferase, EC 2.4.2.2, 2.4.2.3
   Phosphate-c0 + Uridine-c0 ⇌ Ribose 1-phosphate-c0 + Uracil-c0  (cytosol)
   Genes: NZ_KI912532_1_2083391_2083699
   KEGG R01876; MetaNetX MNXR103377

8. guanosine:phosphate alpha-D-ribosyltransferase, EC 2.4.2.1
   Phosphate-c0 + Guanosine-c0 ⇌ Ribose 1-phosphate-c0 + Guanine-c0  (cytosol)
   Genes: NZ_KI912532_1_2317037_2317753
   KEGG R02147; MetaNetX MNXR103345

9. Cytidine:orthophosphate alpha-D-ribosyltransferase, EC 2.4.2.2, 2.4.2.3
   Phosphate-c0 + Cytidine-c0 ⇌ Ribose 1-phosphate-c0 + Cytosine-c0  (cytosol)
   Genes: NZ_KI912532_1_2083391_2083699
   KEGG R02296; MetaNetX MNXR103376

10. purine-nucleoside:phosphate ribosyltransferase, EC 2.4.2.1
   Phosphate-c0 + Nebularine-c0 ⇌ Ribose 1-phosphate-c0 + Purine-c0  (cytosol)
   Genes: NZ_KI912532_1_2317037_2317753
   KEGG R08368; MetaNetX MNXR103350

11. 5-fluorouridine:phosphate alpha-D-ribosyltransferase, EC 2.4.2.2, 2.4.2.3
   Ribose 1-phosphate-c0 + 5-FU-c0 ⇌ Phosphate-c0 + 5-Fluorouridine  (cytosol)
   Genes: NZ_KI912532_1_2083391_2083699
   KEGG R08229; MetaNetX MNXR111790

12. N-Ribosylnicotinamide:orthophosphate ribosyltransferase, EC 2.4.2.1
   Phosphate-c0 + N-Ribosylnicotinamide-c0 → H+-c0 + Ribose 1-phosphate-c0 + Nicotinamide-c0  (cytosol)
   Genes: NZ_KI912532_1_2317037_2317753
   KEGG R02294; MetaNetX MNXR103048

13. Nicotinate D-ribonucleoside:orthophosphate ribosyltransferase, EC 2.4.2.1
   Phosphate-c0 + Nicotinate D-ribonucleoside-c0 → H+-c0 + Ribose 1-phosphate-c0 + Niacin-c0  (cytosol)
   Genes: NZ_KI912532_1_2317037_2317753
   KEGG R02295; MetaNetX MNXR102011

14. Xanthosine:orthophosphate ribosyltransferase, EC 2.4.2.1
   Phosphate-c0 + Xanthosine-c0 → Ribose 1-phosphate-c0 + XAN-c0  (cytosol)
   Genes: NZ_KI912532_1_2317037_2317753
   KEGG R02297; MetaNetX MNXR103349

15. Pyrimidine-nucleoside:orthophosphate alpha-D-ribosyltransferase, EC 2.4.2.2, 2.4.2.3
   Phosphate-c0 + N-D-Ribosylpyrimidine → H+-c0 + Ribose 1-phosphate-c0 + Pyrimidine  (cytosol)
   Genes: NZ_KI912532_1_2083391_2083699
   KEGG R02298; MetaNetX MNXR107431

Genes: NZ_KI912532_1_2317037_2317753, NZ_KI912532_1_2083391_2083699